Cysteine and methionine metabolism - Halomonas sp. GFAJ-1
KEGG pathway hag00270
Organism: Halomonas sp. GFAJ-1 (Prokaryotes > Bacteria > other Gammaproteobacteria > Halomonas)
Derived from the reference map by orthology, which does not show that the pathway is active here.
Class: Metabolism > Amino acid metabolism

Cysteine and methionine are sulfur-containing amino acids. Cysteine is synthesized from serine through different pathways in different organism groups. In bacteria and plants, cysteine is converted from serine (via acetylserine) by transfer of hydrogen sulfide. In animals, methionine-derived homocysteine is used as sulfur source and its condensation product with serine (cystathionine) is converted to cysteine. Cysteine is metabolized to pyruvate in multiple routes. Methionine is an essential amino acid, which animals cannot synthesize. In bacteria and plants, methionine is synthesized from aspartate. S-Adenosylmethionine (SAM), synthesized from methionine and ATP, is a methyl group donor in many important transfer reactions including DNA methylation for regulation of gene expression. SAM may also be used to regenerate methionine in the methionine salvage pathway.

Methionine biosynthesis, aspartate => homoserine => methionine (module M00017, partly present):
1) L-Aspartate => 4-Phospho-L-aspartate. ATP + L-Aspartate <=> ADP + 4-Phospho-L-aspartate (R00480, EC 2.7.2.4). Catalysed by aspartate kinase: BB497_00270.
2) 4-Phospho-L-aspartate => L-Aspartate 4-semialdehyde. L-Aspartate 4-semialdehyde + Orthophosphate + NADP+ <=> 4-Phospho-L-aspartate + NADPH + H+ (R02291, EC 1.2.1.11). Catalysed by aspartate-semialdehyde dehydrogenase: BB497_13675.
3) L-Aspartate 4-semialdehyde <=> L-Homoserine. L-Homoserine + NAD+ <=> L-Aspartate 4-semialdehyde + NADH + H+ (R01773, EC 1.1.1.3). Catalysed by homoserine dehydrogenase: BB497_01335. Alternatively: L-Homoserine + NADP+ <=> L-Aspartate 4-semialdehyde + NADPH + H+ (R01775, EC 1.1.1.3). Catalysed by homoserine dehydrogenase: BB497_01335.
4) L-Homoserine <=> O-Succinyl-L-homoserine. Succinyl-CoA + L-Homoserine <=> CoA + O-Succinyl-L-homoserine (R01777, EC 2.3.1.46). Catalysed by homoserine O-acetyltransferase/O-succinyltransferase: BB497_06195.
5) O-Succinyl-L-homoserine => L-Cystathionine. Reaction R03260. No gene is listed for this step.
6) From the product of step 3: L-Homoserine => O-Phospho-L-homoserine. Reaction R01771. No gene is listed for this step.
7) O-Phospho-L-homoserine => L-Cystathionine. Reaction R13363. No gene is listed for this step.
8) L-Cystathionine => L-Homocysteine. L-Cystathionine + H2O <=> L-Homocysteine + Ammonia + Pyruvate (R01286, EC 4.4.1.13). Catalysed by cysteine-S-conjugate beta-lyase: BB497_01945.
9) L-Homocysteine => L-Methionine. 5-Methyltetrahydrofolate + L-Homocysteine <=> Tetrahydrofolate + L-Methionine (R00946, EC 2.1.1.13). Catalysed by 5-methyltetrahydrofolate--homocysteine methyltransferase: BB497_12550. Alternatively: 5-Methyltetrahydropteroyltri-L-glutamate + L-Homocysteine <=> Tetrahydropteroyltri-L-glutamate + L-Methionine (R04405, EC 2.1.1.14). Catalysed by 5-methyltetrahydropteroyltriglutamate--homocysteine methyltransferase: BB497_06585, BB497_08105.

Cysteine biosynthesis, methionine => cysteine (module M00609, partly present):
1) L-Methionine => S-Adenosyl-L-methionine. Orthophosphate + Diphosphate + S-Adenosyl-L-methionine <=> ATP + L-Methionine + H2O (R00177, EC 2.5.1.6). Catalysed by S-adenosylmethionine synthetase: BB497_03575.
2) S-Adenosyl-L-methionine => S-Adenosyl-L-homocysteine. Reaction R10404. No gene is listed for this step.
3) S-Adenosyl-L-homocysteine => S-Ribosyl-L-homocysteine. S-Adenosyl-L-homocysteine + H2O <=> S-Ribosyl-L-homocysteine + Adenine (R00194, EC 3.2.2.9). Catalysed by adenosylhomocysteine nucleosidase: BB497_12245.
4) S-Ribosyl-L-homocysteine => L-Homocysteine. S-Ribosyl-L-homocysteine <=> (S)-4,5-Dihydroxypentane-2,3-dione + L-Homocysteine (R01291, EC 4.4.1.21). Catalysed by S-ribosylhomocysteine lyase: BB497_00030, BB497_12695.
5) L-Homocysteine => L-Cystathionine. Reaction R10305. No gene is listed for this step.
6) L-Cystathionine <=> L-Cysteine. Reaction R01001. No gene is listed for this step.

Further reactions:
* S-Adenosyl-L-methionine => S-Adenosylmethioninamine. S-Adenosyl-L-methionine + H+ <=> S-Adenosylmethioninamine + CO2 (R00178, EC 4.1.1.50). Catalysed by S-adenosylmethionine decarboxylase: BB497_16285.
* S-Adenosylmethioninamine => 5'-Methylthioadenosine. S-Adenosylmethioninamine + Putrescine <=> 5'-Methylthioadenosine + Spermidine (R01920, EC 2.5.1.16). Catalysed by spermidine synthase: BB497_04730.
* 5'-Methylthioadenosine => 5-Methylthio-D-ribose. 5'-Methylthioadenosine + H2O <=> Adenine + 5-Methylthio-D-ribose (R01401, EC 3.2.2.9). Catalysed by adenosylhomocysteine nucleosidase: BB497_12245.
* 5'-Methylthioadenosine => S-Methyl-5-thio-D-ribose 1-phosphate. 5'-Methylthioadenosine + Orthophosphate <=> Adenine + S-Methyl-5-thio-D-ribose 1-phosphate (R01402, EC 2.4.2.28). Catalysed by purine-nucleoside/S-methyl-5'-thioadenosine phosphorylase / adenosine deaminase: BB497_02075.
* L-Serine <=> O-Acetyl-L-serine. L-Serine + Acetyl-CoA <=> O-Acetyl-L-serine + CoA (R00586, EC 2.3.1.30). Catalysed by serine O-acetyltransferase: BB497_00600.
* Methanethiol => L-Methionine. O-Acetyl-L-homoserine + Methanethiol <=> L-Methionine + Acetate (R00651, EC 2.5.1.49). Catalysed by O-acetylhomoserine (thiol)-lyase: BB497_05575.
* L-Homoserine => O-Acetyl-L-homoserine. Acetyl-CoA + L-Homoserine <=> CoA + O-Acetyl-L-homoserine (R01776, EC 2.3.1.31). Catalysed by homoserine O-acetyltransferase/O-succinyltransferase: BB497_06195.
* O-Acetyl-L-homoserine => L-Homocysteine. O-Acetyl-L-homoserine + Hydrogen sulfide <=> L-Homocysteine + Acetate (R01287, EC 2.5.1.49). Catalysed by O-acetylhomoserine (thiol)-lyase: BB497_05575.
* O-Acetyl-L-homoserine => L-Homocysteine. O-Acetyl-L-homoserine + Thiosulfate + Thioredoxin + H+ <=> L-Homocysteine + Sulfite + Thioredoxin disulfide + Acetate (R02026). Catalysed by O-acetylhomoserine (thiol)-lyase: BB497_05575.
* 2-Oxobutanoate <=> (S)-2-Aminobutanoate. (S)-2-Aminobutanoate + 2-Oxoglutarate <=> 2-Oxobutanoate + L-Glutamate (R10991, EC 2.6.1.42). Catalysed by branched-chain amino acid aminotransferase: BB497_00890.
* (S)-2-Aminobutanoate => gamma-L-Glutamyl-L-2-aminobutyrate. ATP + L-Glutamate + (S)-2-Aminobutanoate <=> ADP + Orthophosphate + gamma-L-Glutamyl-L-2-aminobutyrate (R10993, EC 6.3.2.2). Catalysed by glutamate---cysteine ligase: BB497_15095.
* gamma-L-Glutamyl-L-2-aminobutyrate => Ophthalmate. ATP + gamma-L-Glutamyl-L-2-aminobutyrate + Glycine <=> ADP + Orthophosphate + Ophthalmate (R10994, EC 6.3.2.3). Catalysed by glutathione synthase: BB497_03680.
* O-Succinyl-L-homoserine => L-Homocysteine. O-Succinyl-L-homoserine + Hydrogen sulfide <=> L-Homocysteine + Succinate (R01288, EC 2.5.1.-). Catalysed by O-succinylhomoserine sulfhydrylase: BB497_13620.
* L-Cysteine <=> Pyruvate. L-Cysteine + H2O <=> Hydrogen sulfide + Pyruvate + Ammonia (R00782, EC 4.4.1.13). Catalysed by cysteine-S-conjugate beta-lyase: BB497_01945.
* 3-Sulfino-L-alanine => 3-Sulfinylpyruvate. 3-Sulfino-L-alanine + 2-Oxoglutarate <=> 3-Sulfinylpyruvate + L-Glutamate (R02619, EC 2.6.1.1). Catalysed by aspartate aminotransferase: BB497_13595.
* Mercaptopyruvate => Pyruvate. Mercaptopyruvate + Thioredoxin <=> Hydrogen sulfide + Pyruvate + Thioredoxin disulfide (R03105, EC 2.8.1.2). Catalysed by thiosulfate/3-mercaptopyruvate sulfurtransferase: BB497_05065, BB497_10270, BB497_16435.
* L-Cysteine <=> Mercaptopyruvate. L-Cysteine + 2-Oxoglutarate <=> Mercaptopyruvate + Glutamate (R00896, EC 2.6.1.1). Catalysed by aspartate aminotransferase: BB497_13595.
* L-Cysteate <=> 3-Sulfopyruvate. L-Cysteate + 2-Oxoglutarate <=> 3-Sulfopyruvate + L-Glutamate (R02433, EC 2.6.1.1). Catalysed by aspartate aminotransferase: BB497_13595.
* L-Cysteine <=> D-Cysteine (R00903, EC 5.1.1.10). Catalysed by amino-acid racemase: BB497_08245; amino-acid racemase: BB497_10075.
* L-Cystine => Thiocysteine. L-Cystine + H2O <=> Pyruvate + Ammonia + Thiocysteine (R02408, EC 4.4.1.13). Catalysed by cysteine-S-conjugate beta-lyase: BB497_01945.
* L-Serine => Dehydroalanine. L-Serine <=> Dehydroalanine + H2O (R00590, EC 4.3.1.17). Catalysed by L-serine dehydratase: BB497_16185.
* O-Phospho-L-serine <=> 3-Phosphonooxypyruvate. O-Phospho-L-serine + 2-Oxoglutarate <=> 3-Phosphonooxypyruvate + L-Glutamate (R04173, EC 2.6.1.52). Catalysed by phosphoserine aminotransferase: BB497_12040.
* 3-Phosphonooxypyruvate <=> 3-Phospho-D-glycerate. 3-Phospho-D-glycerate + NAD+ <=> 3-Phosphonooxypyruvate + NADH + H+ (R01513, EC 1.1.1.95). Catalysed by D-3-phosphoglycerate dehydrogenase / 2-oxoglutarate reductase: BB497_04795.
* O-Acetyl-L-serine => S-Sulfo-L-cysteine. O-Acetyl-L-serine + Thiosulfate <=> S-Sulfo-L-cysteine + Acetate (R03132, EC 2.5.1.144). Catalysed by S-sulfo-L-cysteine synthase (O-acetyl-L-serine-dependent): BB497_11090.
* L-Methionine S-oxide => L-Methionine. L-Methionine + Thioredoxin disulfide + H2O <=> L-Methionine S-oxide + Thioredoxin (R02025, EC 1.8.4.14). Catalysed by L-methionine (R)-S-oxide reductase: BB497_13520.
* (2R)-3-Sulfolactate <=> 3-Sulfopyruvate. (2R)-3-Sulfolactate + NAD+ <=> 3-Sulfopyruvate + NADH + H+ (R07136, EC 1.1.1.37). Catalysed by malate dehydrogenase: BB497_09380.

Compounds on the reference map, across all species:
S-Adenosyl-L-methionine; S-Adenosyl-L-homocysteine; Pyruvate; L-Alanine; L-Aspartate; Glutathione; Sulfate; L-Serine; L-Methionine; Sulfite; L-Cysteine; 2-Oxobutanoate; L-Homocysteine; 5'-Methylthioadenosine; 3-Phospho-D-glycerate; L-Homoserine; Hydrogen sulfide; Methanethiol; L-Aspartate 4-semialdehyde; L-Cystine; L-Cysteate; 3-Sulfino-L-alanine; D-Cysteine; Mercaptopyruvate; O-Acetyl-L-serine; O-Phospho-L-serine; O-Acetyl-L-homoserine; O-Phospho-L-homoserine; O-Succinyl-L-homoserine; S-Adenosylmethioninamine; 4-Methylthio-2-oxobutanoic acid; 1-Aminocyclopropane-1-carboxylate; L-Homocystine; Thiocysteine; Dehydroalanine; L-Cystathionine; (S)-2-Aminobutanoate; L-Methionine S-oxide; 4-Phospho-L-aspartate; 5-Methylthio-D-ribose; N-Formylmethionine; 3-Phosphonooxypyruvate; S-Inosyl-L-homocysteine; S-Ribosyl-L-homocysteine; S-Methyl-5-thio-D-ribose 1-phosphate; S-Methyl-5-thio-D-ribulose 1-phosphate; Nicotianamine; Aminoacyl-L-methionine; S-Glutathionyl-L-cysteine; 3-Sulfinylpyruvate; 3-Sulfopyruvate; 3-Mercaptolactate; S-Sulfo-L-cysteine; Ethylene; 3-(Methylthio)propanoate; Sulfur dioxide; 1-Deoxy-D-xylulose 5-phosphate; HSO3-; (S)-3-Sulfolactate; (2R)-3-Sulfolactate; 1,2-Dihydroxy-5-(methylthio)pent-1-en-3-one; 2,3-Diketo-5-methylthiopentyl-1-phosphate; 2-Hydroxy-3-keto-5-methylthiopentenyl-1-phosphate; N-Acyl-L-homoserine lactone; 5'-S-Methyl-5'-thioinosine; gamma-L-Glutamyl-L-2-aminobutyrate; Ophthalmate; S-Methyl-1-thio-D-xylulose 5-phosphate

Related pathways:
* Glycolysis / Gluconeogenesis; Alanine, aspartate and glutamate metabolism; Glycine, serine and threonine metabolism; Valine, leucine and isoleucine biosynthesis; Taurine and hypotaurine metabolism; Glutathione metabolism; Pyruvate metabolism; Propanoate metabolism; Pantothenate and CoA biosynthesis; Terpenoid backbone biosynthesis; Sulfur metabolism
